12918_2017_441_MOESM3_ESM (jcapels/boimmg): Fatty acid elongation in mitochondria
Organism: an organism or community that the file does not name
24 reactions and 5 genes.

1. acetyl-CoA C-acyltransferase (C6:0), EC 2.3.1.16, 2.3.1.9
   Acetyl-CoA + Butanoyl-CoA -> 3-Oxohexanoyl-CoA + CoA  (mitochondrion)
   Genes: evm.model.NODE_6174_length_37662_cov_30.976820.4

2. 3-hydroxyacyl-CoA dehydrogenase (C6:0), EC 1.1.1.211, 1.1.1.35
   3-Oxohexanoyl-CoA + H+ + NADH <-> (S)-3-Hydroxyhexanoyl-CoA + NAD+  (mitochondrion)
   Genes: evm.model.NODE_4790_length_3560_cov_26.018259.1 or NSV4U002422.m.18347

3. enoyl-CoA hydratase (C6:0), EC 4.2.1.17, 4.2.1.74
   (S)-3-Hydroxyhexanoyl-CoA <-> H2O + trans-Hex-2-enoyl-CoA  (mitochondrion)
   Genes: evm.model.NODE_7751_length_15947_cov_24.350849.4

4. trans-2-enoyl-CoA reductase (NADPH) (C6:0), EC 1.3.1.8
   H+ + trans-Hex-2-enoyl-CoA + NADPH -> Hexanoyl-CoA (n-C6:0CoA) + NADP+  (mitochondrion)
   Genes: NSV4U011864.m.30679

5. acetyl-CoA C-acyltransferase (C8:0), EC 2.3.1.9
   Acetyl-CoA + Hexanoyl-CoA (n-C6:0CoA) -> 3-Oxooctanoyl-CoA + CoA  (mitochondrion)
   Genes: evm.model.NODE_6174_length_37662_cov_30.976820.4

6. 3-hydroxyacyl-CoA dehydrogenase (C8:0), EC 1.1.1.211, 1.1.1.35
   3-Oxooctanoyl-CoA + H+ + NADH <-> (S)-3-Hydroxyoctanoyl-CoA + NAD+  (mitochondrion)
   Genes: evm.model.NODE_4790_length_3560_cov_26.018259.1 or NSV4U002422.m.18347

7. enoyl-CoA hydratase (C8:0), EC 4.2.1.17, 4.2.1.74
   (S)-3-Hydroxyoctanoyl-CoA <-> H2O + trans-Oct-2-enoyl-CoA  (mitochondrion)
   Genes: evm.model.NODE_7751_length_15947_cov_24.350849.4

8. trans-2-enoyl-CoA reductase (NADPH) (C8:0), EC 1.3.1.38, 1.3.1.8
   H+ + NADPH + trans-Oct-2-enoyl-CoA -> NADP+ + Octanoyl-CoA (n-C8:0CoA)  (mitochondrion)
   Genes: NSV4U011864.m.30679

9. acetyl-CoA C-acyltransferase (C10:0), EC 2.3.1.16, 2.3.1.9
   Acetyl-CoA + Octanoyl-CoA (n-C8:0CoA) -> 3-Oxodecanoyl-CoA + CoA  (mitochondrion)
   Genes: evm.model.NODE_6174_length_37662_cov_30.976820.4

10. 3-hydroxyacyl-CoA dehydrogenase (C10:0), EC 1.1.1.211, 1.1.1.35
   3-Oxodecanoyl-CoA + H+ + NADH <-> (S)-3-Hydroxydecanoyl-CoA + NAD+  (mitochondrion)
   Genes: evm.model.NODE_4790_length_3560_cov_26.018259.1 or NSV4U002422.m.18347

11. enoyl-CoA hydratase (C10:0), EC 4.2.1.17, 4.2.1.74
   (S)-3-Hydroxydecanoyl-CoA <-> trans-Dec-2-enoyl-CoA + H2O  (mitochondrion)
   Genes: evm.model.NODE_7751_length_15947_cov_24.350849.4

12. trans-2-enoyl-CoA reductase (NADPH) (C10:0), EC 1.3.1.8
   trans-Dec-2-enoyl-CoA + H+ + NADPH -> Decanoyl-CoA (n-C10:0CoA) + NADP+  (mitochondrion)
   Genes: NSV4U011864.m.30679

13. acetyl-CoA C-acyltransferase (C12:0), EC 2.3.1.9
   Acetyl-CoA + Decanoyl-CoA (n-C10:0CoA) -> 3-Oxododecanoyl-CoA + CoA  (mitochondrion)
   Genes: evm.model.NODE_6174_length_37662_cov_30.976820.4

14. 3-hydroxyacyl-CoA dehydrogenase (C12:0), EC 1.1.1.211, 1.1.1.35
   3-Oxododecanoyl-CoA + H+ + NADH <-> (S)-3-Hydroxydodecanoyl-CoA + NAD+  (mitochondrion)
   Genes: evm.model.NODE_4790_length_3560_cov_26.018259.1 or NSV4U002422.m.18347

15. enoyl-CoA hydratase (C12:0), EC 4.2.1.17, 4.2.1.74
   (S)-3-Hydroxydodecanoyl-CoA <-> trans-Dodec-2-enoyl-CoA + H2O  (mitochondrion)
   Genes: evm.model.NODE_7751_length_15947_cov_24.350849.4

16. trans-2-enoyl-CoA reductase (NADPH) (C12:0), EC 1.3.1.38, 1.3.1.8
   trans-Dodec-2-enoyl-CoA + H+ + NADPH -> Dodecanoyl-CoA (n-C12:0CoA) + NADP+  (mitochondrion)
   Genes: NSV4U011864.m.30679

17. acetyl-CoA C-acyltransferase (C14:0), EC 2.3.1.16, 2.3.1.9
   Acetyl-CoA + Dodecanoyl-CoA (n-C12:0CoA) -> 3-Oxotetradecanoyl-CoA + CoA  (mitochondrion)
   Genes: evm.model.NODE_6174_length_37662_cov_30.976820.4

18. 3-hydroxyacyl-CoA dehydrogenase (C14:0), EC 1.1.1.211, 1.1.1.35
   3-Oxotetradecanoyl-CoA + H+ + NADH <-> (S)-3-Hydroxytetradecanoyl-CoA + NAD+  (mitochondrion)
   Genes: evm.model.NODE_4790_length_3560_cov_26.018259.1 or NSV4U002422.m.18347

19. enoyl-CoA hydratase (C14:0), EC 4.2.1.17, 4.2.1.74
   (S)-3-Hydroxytetradecanoyl-CoA <-> H2O + trans-Tetradec-2-enoyl-CoA  (mitochondrion)
   Genes: evm.model.NODE_7751_length_15947_cov_24.350849.4

20. trans-2-enoyl-CoA reductase (NADPH) (C14:0), EC 1.3.1.38, 1.3.1.8
   H+ + NADPH + trans-Tetradec-2-enoyl-CoA -> NADP+ + Tetradecanoyl-CoA (n-C14:0CoA)  (mitochondrion)
   Genes: NSV4U011864.m.30679

21. acetyl-CoA C-acyltransferase (C16:0), EC 2.3.1.155, 2.3.1.16, 2.3.1.9
   Acetyl-CoA + Tetradecanoyl-CoA (n-C14:0CoA) -> 3-Oxohexadecanoyl-CoA + CoA  (mitochondrion)
   Genes: evm.model.NODE_6174_length_37662_cov_30.976820.4

22. 3-hydroxyacyl-CoA dehydrogenase (C16:0), EC 1.1.1.211, 1.1.1.35
   3-Oxohexadecanoyl-CoA + H+ + NADH <-> (S)-3-Hydroxyhexadecanoyl-CoA + NAD+  (mitochondrion)
   Genes: evm.model.NODE_4790_length_3560_cov_26.018259.1 or NSV4U002422.m.18347

23. enoyl-CoA hydratase (C16:0), EC 4.2.1.17, 4.2.1.74
   (S)-3-Hydroxyhexadecanoyl-CoA <-> H2O + trans-Hexadec-2-enoyl-CoA  (mitochondrion)
   Genes: evm.model.NODE_7751_length_15947_cov_24.350849.4

24. trans-2-enoyl-CoA reductase (NADPH) (C16:0), EC 1.3.1.38, 1.3.1.8
   H+ + trans-Hexadec-2-enoyl-CoA + NADPH -> NADP+ + Palmitoyl-CoA (n-C16:0CoA)  (mitochondrion)
   Genes: NSV4U011864.m.30679